Biosynthesis of unsaturated fatty acids in Solitalea canadensis (strain ATCC 29591 / DSM 3403 / NBRC 15130 / NCIMB 12057 / USAM 9D)
Subsystem of Path2Models BMID000000142222, a genome-scale metabolic model of Solitalea canadensis (strain ATCC 29591 / DSM 3403 / NBRC 15130 / NCIMB 12057 / USAM 9D). It holds 7 reactions and 12 genes.
The model assigns no subsystems; reactions are grouped by the KEGG pathway of their KEGG reaction, so a group may be only a fragment of its pathway. Arrows are two-way because the pipeline did not curate directions.

1. Acyl-[acyl-carrier-protein],hydrogen-donor:oxygen oxidoreductase, EC 1.14.19.2
   Oleoyl-[acyl-carrier protein] + 2 H2O + an oxidized electron acceptor ⇌ Octadecanoyl-[acyl-carrier protein] + AH2 + dioxygen  (intracellular)
   Genes: Solca_0014 or Solca_3806

2. R07765, EC 1.3.1.93
   H(+) + NADH(2-) + (2E)-Octadecenoyl-[acp] ⇌ Octadecanoyl-[acyl-carrier protein] + NAD(+)  (intracellular)
   Genes: Solca_0026

3. steroyl-CoA,hydrogen-donor:oxygen oxidoreductase, EC 1.14.19.1
   2 H(+) + 2 ferrocytochrome b5 + stearoyl-CoA(4-) + dioxygen ⇌ 2 ferricytochrome b5 + 2 H2O + oleoyl-CoA(4-)  (intracellular)
   Genes: Solca_0014 or Solca_3806

4. R07762, EC 2.3.1.179, 2.3.1.199, 2.3.1.41
   CO(2) + 3-Oxostearoyl-[acp] + holo-[acyl-carrier protein] ⇌ carboxyacetyl-[acyl-carrier protein] + palmitoyl-[acyl-carrier protein]  (intracellular)
   Genes: Solca_3403 or Solca_3620

5. R07763, EC 1.1.1.100
   H(+) + 3-Oxostearoyl-[acp] + NADPH ⇌ 3-Hydroxyoctadecanoyl-[acp] + NADP(+)  (intracellular)
   Genes: Solca_0288 or Solca_1649 or Solca_3326

6. R07759, EC 1.1.1.-, 1.1.1.211, 1.1.1.330
   H(+) + 3-oxooctadecanoyl-CoA(4-) + NADPH ⇌ 3-hydroxyoctadecanoyl-CoA(4-) + NADP(+)  (intracellular)
   Genes: Solca_0288 or Solca_1649 or Solca_3326

7. Palmitoyl-CoA hydrolase, EC 3.1.2.2, 3.1.2.22
   H2O + palmitoyl-CoA ⇌ H(+) + palmitate + CoA  (intracellular)
   Genes: Solca_0777 or Solca_3146 or Solca_3147 or Solca_3525

Genes: Solca_0014, Solca_3806, Solca_0026, Solca_3403, Solca_3620, Solca_0288, Solca_1649, Solca_3326, Solca_0777, Solca_3146, Solca_3147, Solca_3525